# Cardiolipin Biosynthesis CL(18:1(9Z)/18:1(11Z)/22:5(7Z,10Z,13Z,16Z,19Z)/18:2(9Z,12Z)) (SMP0029026, PW029903)

Organism: Homo sapiens
Category: Metabolic

## Summary
Cardiolipin (CL) is an important component of the inner mitochondrial membrane where it constitutes about 20% of the total lipid composition. It is essential for the optimal function of numerous enzymes that are involved in mitochondrial energy metabolism. (Wikipedia) Cardiolipin biosynthesis occurs mainly in the mitochondria, but there also exists an alternative synthesis route for CDP-diacylglycerol that takes place in the endoplasmic reticulum. This second route may supplement this pathway. All membrane-localized enzymes are coloured dark green in the image. First, dihydroxyacetone phosphate (or glycerone phosphate) from glycolysis is used by the cytosolic enzyme glycerol-3-phosphate dehydrogenase [NAD(+)] to synthesize sn-glycerol 3-phosphate. Second, the mitochondrial outer membrane enzyme glycerol-3-phosphate acyltransferase esterifies an acyl-group to the sn-1 position of sn-glycerol 3-phosphate to form 1-acyl-sn-glycerol 3-phosphate (lysophosphatidic acid or LPA). Third, the enzyme 1-acyl-sn-glycerol-3-phosphate acyltransferase converts LPA into phosphatidic acid (PA or 1,2-diacyl-sn-glycerol 3-phosphate) by esterifying an acyl-group to the sn-2 position of the glycerol backbone. PA is then transferred to the inner mitochondrial membrane to continue cardiolipin synthesis. Fourth, magnesium-dependent phosphatidate cytidylyltransferase catalyzes the conversion of PA into CDP-diacylglycerol. Fifth, CDP-diacylglycerol--glycerol-3-phosphate 3-phosphatidyltransferase synthesizes phosphatidylglycerophosphate (PGP). Sixth, phosphatidylglycerophosphatase and protein-tyrosine phosphatase dephosphorylates PGP to form phosphatidylglycerol (PG). Last, cardiolipin synthase catalyzes the synthesis of cardiolipin by transferring a phosphatidyl group from a second CDP-diacylglycerol to PG. It requires a divalent metal cation cofactor.

## Reactions and transport
1. NADH + Dihydroxyacetone phosphate + Hydrogen Ion => NAD + Glycerol 3-phosphate; catalysed by Glycerol-3-phosphate dehydrogenase [NAD(+)], cytoplasmic (GPD1)
2. Oleoyl-CoA + Glycerol 3-phosphate => Coenzyme A + LPA(18:1(9Z)/0:0); catalysed by Glycerol-3-phosphate acyltransferase 1, mitochondrial (GPAM)
3. LPA(18:1(9Z)/0:0) + cis-Vaccenoyl-CoA => Coenzyme A + PA(18:1(9Z)/18:1(11Z)); catalysed by 1-acyl-sn-glycerol-3-phosphate acyltransferase epsilon (AGPAT5)
4. Cytidine triphosphate + PA(18:1(9Z)/18:1(11Z)) => CDP-DG(18:1(9Z)/18:1(11Z)) + Pyrophosphate; catalysed by Phosphatidate cytidylyltransferase 2 (CDS2); EC 2.7.7.41
5. CDP-DG(18:1(9Z)/18:1(11Z)) + Glycerol 3-phosphate => Cytidine monophosphate + PGP(18:1(9Z)/18:1(11Z)); catalysed by CDP-diacylglycerol--glycerol-3-phosphate 3-phosphatidyltransferase, mitochondrial (PGS1); EC 2.7.8.5
6. Water + PGP(18:1(9Z)/18:1(11Z)) => PG(18:1(9Z)/18:1(11Z)) + Phosphate; catalysed by Phosphatidylglycerophosphatase and protein-tyrosine phosphatase 1 (PTPMT1)
7. CDP-DG(22:5(7Z,10Z,13Z,16Z,19Z)/18:2(9Z,12Z)) + PG(18:1(9Z)/18:1(11Z)) => Cytidine monophosphate + CL(18:1(9Z)/18:1(11Z)/22:5(7Z,10Z,13Z,16Z,19Z)/18:2(9Z,12Z)); catalysed by Cardiolipin synthase (CRLS1)

## Linked pathways
Glycolysis via Dihydroxyacetone phosphate

## Proteins
Phosphatidate cytidylyltransferase 2 (CDS2, O95674); Cardiolipin synthase (CRLS1, Q9UJA2); CDP-diacylglycerol--glycerol-3-phosphate 3-phosphatidyltransferase, mitochondrial (PGS1, Q32NB8); Glycerol-3-phosphate acyltransferase 1, mitochondrial (GPAM, Q9HCL2); Glycerol-3-phosphate dehydrogenase [NAD(+)], cytoplasmic (GPD1, P21695); Phosphatidylglycerophosphatase and protein-tyrosine phosphatase 1 (PTPMT1, Q8WUK0); 1-acyl-sn-glycerol-3-phosphate acyltransferase epsilon (AGPAT5, Q9NUQ2)

## Metabolites
CDP-DG(18:1(9Z)/18:1(11Z)); CDP-DG(22:5(7Z,10Z,13Z,16Z,19Z)/18:2(9Z,12Z)); CL(18:1(9Z)/18:1(11Z)/22:5(7Z,10Z,13Z,16Z,19Z)/18:2(9Z,12Z)); Coenzyme A; Cytidine monophosphate; Cytidine triphosphate; Dihydroxyacetone phosphate; Glycerol 3-phosphate; Hydrogen Ion; LPA(18:1(9Z)/0:0); NAD; NADH; Oleoyl-CoA; PA(18:1(9Z)/18:1(11Z)); PG(18:1(9Z)/18:1(11Z)); PGP(18:1(9Z)/18:1(11Z)); Phosphate; Pyrophosphate; Water; cis-Vaccenoyl-CoA

## References
PMID 16678169, PMID 21173190, PMID 22409430, PMID 18238778, PMID 16460752, PMID 24549054, PMID 7772607, PMID 14702039, PMID 17974005